GCA_030296915.1 (dienerlab/2026_strain_course): ethanol degradation II
Organism: an organism or community that the file does not name
46 reactions and 4 genes.

1. 2,5-dioxopentanoate:NADP+ 5-oxidoreductase (rxn00196_c0), EC 1.2.1.3
   H2O + NADP + 2,5-Dioxopentanoate <-> 2 H+ + NADPH + 2-Oxoglutarate  (cytosol)
   Genes: AP028031_1_1358

2. Ethanol:NAD+ oxidoreductase (rxn00543_c0), EC 1.1.1.1
   NAD + Ethanol <-> H+ + NADH + Acetaldehyde  (cytosol)
   Genes: AP028031_1_2462

3. Acetaldehyde:NAD+ oxidoreductase (rxn00506_c0), EC 1.2.1.3
   H2O + NAD + Acetaldehyde -> 2 H+ + NADH + Acetate  (cytosol)
   Genes: AP028031_1_1358

4. Acetate:CoA ligase (AMP-forming) (rxn00175_c0), EC 6.2.1.1
   ATP + CoA + Acetate -> PPi + H+ + AMP + Acetyl-CoA  (cytosol)

5. ATP:acetate adenylyltransferase (rxn00226_c0), EC 6.2.1.1
   ATP + Acetate -> PPi + Acetyl adenylate  (cytosol)

6. acetyl adenylate:CoA acetyltransferase (rxn00176_c0), EC 6.2.1.1
   CoA + Acetyl adenylate -> H+ + AMP + Acetyl-CoA  (cytosol)

7. aldehyde dehydrogenase, putative / antiquitin, putative (rxn31363_c0), EC 1.2.1.3
   H2O + NADP + Acetaldehyde -> 2 H+ + NADPH + Acetate  (cytosol)
   Genes: AP028031_1_1358

8. 3-aminopropanal:NAD+ oxidoreductase (rxn00653_c0), EC 1.2.1.3
   2 H+ + NADH + beta-Alanine <-> H2O + NAD + 3-Aminopropanal  (cytosol)
   Genes: AP028031_1_1358

9. Glycerol:NAD+ oxidoreductase (rxn00763_c0), EC 1.1.1.1
   NAD + Glycerol <-> H+ + NADH + D-Glyceraldehyde  (cytosol)
   Genes: AP028031_1_1129 or AP028031_1_1998 or AP028031_1_2462

10. D-Glyceraldehyde:NAD+ oxidoreductase (rxn01286_c0), EC 1.2.1.3
   H2O + NAD + D-Glyceraldehyde -> 2 H+ + NADH + Glycerate  (cytosol)
   Genes: AP028031_1_1358

11. 4-Aminobutyraldehyde:NAD+ oxidoreductase (rxn01459_c0), EC 1.2.1.3
   H2O + NADP + 4-Aminobutanal -> 2 H+ + NADPH + GABA  (cytosol)
   Genes: AP028031_1_1358

12. Retinol:NAD+ oxidoreductase (rxn01530_c0), EC 1.1.1.1
   NAD + Retinol <-> H+ + NADH + Retinal  (cytosol)
   Genes: AP028031_1_2462

13. (R)-Mevalonate:NAD+ oxidoreductase (rxn01608_c0), EC 1.1.1.1
   NADH + Mevaldate -> NAD + Mevalonic acid  (cytosol)
   Genes: AP028031_1_2462

14. Propane-1,3-diol:NAD+ 1-oxidoreductase (rxn01710_c0), EC 1.1.1.1
   H+ + NADH + Propanal <-> NAD + Optal  (cytosol)
   Genes: AP028031_1_2462

15. 4-aminobutanal:NAD+ 1-oxidoreductase (rxn01851_c0), EC 1.2.1.3
   H2O + NAD + 4-Aminobutanal -> 2 H+ + NADH + GABA  (cytosol)
   Genes: AP028031_1_1358

16. Phenylethylalcohol:NAD+ oxidoreductase (rxn01902_c0), EC 1.1.1.1
   NAD + 2-phenylethanol <-> H+ + NADH + alpha-Tolualdehyde  (cytosol)
   Genes: AP028031_1_2462

17. Indole-3-acetaldehyde:NAD+ oxidoreductase (rxn01937_c0), EC 1.2.1.3
   H2O + NAD + Indoleacetaldehyde <-> 2 H+ + NADH + Indoleacetate  (cytosol)
   Genes: AP028031_1_1358

18. 2-Propyn-1-al:NAD+ oxidoreductase (rxn02106_c0), EC 1.2.1.3
   H2O + NAD + 2-Propyn-1-al <-> 2 H+ + NADH + Propynoate  (cytosol)
   Genes: AP028031_1_1358

19. D-Glucuronolactone:NAD+ oxidoreductase (rxn02122_c0), EC 1.2.1.3
   2 H2O + NAD + Glucurone -> 3 H+ + NADH + D-Glucarate  (cytosol)
   Genes: AP028031_1_1358

20. 4-Trimethylammoniobutanal:NAD+ 1-oxidoreductase (rxn02350_c0), EC 1.2.1.3
   H2O + NAD + 4-Trimethylammoniobutanal <-> 2 H+ + NADH + gamma-butyrobetaine  (cytosol)
   Genes: AP028031_1_1358

21. 3,4-Dihydroxyphenylacetaldehyde:NAD+ oxidoreductase (rxn02364_c0), EC 1.2.1.3
   H2O + NAD + Protocatechuatealdehyde <-> 2 H+ + NADH + Homoprotocatechuate  (cytosol)
   Genes: AP028031_1_1358

22. (S)-Methylmalonate semialdehyde:NAD+ oxidoreductase (rxn02729_c0), EC 1.2.1.3
   H2O + NAD + 3-Oxo-2-methylpropanoate <-> 2 H+ + NADH + Methylmalonate  (cytosol)
   Genes: AP028031_1_1358

23. Imidazole acetaldehyde:NAD+ oxidoreductase (rxn02853_c0), EC 1.2.1.3
   H2O + NAD + Imidazole acetaldehyde <-> 2 H+ + NADH + 4-Imidazoleacetate  (cytosol)
   Genes: AP028031_1_1358

24. 4-Hydroxyphenylethanol:NAD+ oxidoreductase (rxn02996_c0), EC 1.1.1.1
   NAD + Tyrosol <-> H+ + NADH + 4-Hydroxyphenylacetaldehyde  (cytosol)
   Genes: AP028031_1_2462

25. rxn03282 (rxn03282_c0), EC 1.1.1.1
   NAD + 5beta-Cholestane-3alpha,7alpha,26-triol <-> H+ + NADH + 3alpha,7alpha-Dihydroxy-5beta-cholestan-26-al  (cytosol)
   Genes: AP028031_1_2462

26. 3alpha,7alpha-Dihydroxy-5beta-cholestan-26-al:NAD+ oxidoreductase (rxn03106_c0), EC 1.2.1.3
   H2O + NAD + 3alpha,7alpha-Dihydroxy-5beta-cholestan-26-al <-> 2 H+ + NADH + 3alpha,7alpha-Dihydroxy-5beta-cholestanate  (cytosol)
   Genes: AP028031_1_1358

27. 3,4-Dihydroxyphenylethyleneglycol:NAD+ oxidoreductase (rxn03333_c0), EC 1.1.1.1
   NAD + 3,4-Dihydroxyphenylethyleneglycol <-> H+ + NADH + 3,4-Dihydroxymandelaldehyde  (cytosol)
   Genes: AP028031_1_2462

28. 3,4-Dihydroxymandelaldehyde:NAD+ oxidoreductase (rxn03335_c0), EC 1.2.1.3
   H2O + NAD + 3,4-Dihydroxymandelaldehyde <-> 2 H+ + NADH + Dihydroxymandelic acid  (cytosol)
   Genes: AP028031_1_1358

29. 3-Methoxy-4-hydroxyphenylglycolaldehyde:NAD+ oxidoreductase (rxn03343_c0), EC 1.2.1.3
   H2O + NAD + 3-Methoxy-4-hydroxyphenylglycolaldehyde <-> 2 H+ + NADH + Vanillylmandelic acid  (cytosol)
   Genes: AP028031_1_1358

30. 5-Hydroxyindoleacetaldehyde:NAD+ oxidoreductase (rxn03354_c0), EC 1.2.1.3
   H2O + NAD + 5-Hydroxyindoleacetaldehyde <-> 2 H+ + NADH + 5-Hydroxyindoleacetate  (cytosol)
   Genes: AP028031_1_1358

31. N4-Acetylaminobutanal:NAD+ oxidoreductase (rxn03423_c0), EC 1.2.1.3
   H2O + NAD + N4-Acetylaminobutanal <-> 2 H+ + NADH + 4-Acetamidobutanoate  (cytosol)
   Genes: AP028031_1_1358

32. Chloroacetaldehyde:NAD+ oxidoreductase (rxn03598_c0), EC 1.2.1.3
   H2O + NAD + 2-Chloroethanal <-> 2 H+ + NADH + Chloroacetic acid  (cytosol)

33. 3-Methylbutanol:NAD(P) oxidoreductase (rxn03955_c0), EC 1.1.1.1
   NAD + Isoamyl alcohol <-> H+ + NADH + 3-Methylbutanal  (cytosol)
   Genes: AP028031_1_2462

34. Aldehyde:NAD+ oxidoreductase (rxn04234_c0), EC 1.2.1.3
   H2O + NAD + Perillaldehyde <-> 2 H+ + NADH + Perillic acid  (cytosol)
   Genes: AP028031_1_1358

35. 1-hydroxymethylnaphthalene:NAD+ oxidoreductase (rxn04726_c0), EC 1.1.1.1
   NAD + 1-Naphthalenemethanol <-> H+ + NADH + 1-Naphthaldehyde  (cytosol)
   Genes: AP028031_1_2462

36. (2-naphthyl)methanol:NAD+ oxidoreductase (rxn04736_c0), EC 1.1.1.1
   NAD + (2-Naphthyl)methanol <-> H+ + NADH + 2-Naphthaldehyde  (cytosol)
   Genes: AP028031_1_2462

37. Trichloroethanol:NAD+ oxidoreductase (rxn04908_c0), EC 1.1.1.1
   H+ + NADH + Chloral hydrate -> H2O + NAD + Trichloroethanol  (cytosol)
   Genes: AP028031_1_2462

38. 1-octanal dehydrogenase (NAD+) (rxn09975_c0), EC 1.2.1.3
   H2O + NAD + octanal <-> 2 H+ + NADH + octanoate  (cytosol)
   Genes: AP028031_1_1358

39. fatty aldehyde dehydrogenase (rxn19124_c0), EC 1.2.1.3
   H2O + NAD + 1-Octanal <-> 2 H+ + NADH + octanoate  (cytosol)
   Genes: AP028031_1_1358

40. alcophosphamide:NAD+ oxidoreductase (rxn11809_c0), EC 1.1.1.1
   H+ + NADH + Aldophosphamide <-> NAD + Alcophosphamide  (cytosol)
   Genes: AP028031_1_2462

41. 2-phenyl-1,3-propanediol monocarbamate:NAD+ oxidoreductase (rxn11834_c0), EC 1.1.1.1
   NAD + 2-Phenyl-1,3-propanediol monocarbamate <-> H+ + NADH + 3-Carbamoyl-2-phenylpropionaldehyde  (cytosol)
   Genes: AP028031_1_2462

42. 4-hydroxy-5-phenyltetrahydro-1,3-oxazin-2-one:NAD+ oxidoreductase (rxn11838_c0), EC 1.1.1.1
   NAD + 4-Hydroxy-5-phenyltetrahydro-1,3-oxazin-2-one <-> H+ + NADH + 5-Phenyl-1,3-oxazinane-2,4-dione  (cytosol)
   Genes: AP028031_1_2462

43. trans-3-Chloro-2-propene-1-ol:NAD+ oxidoreductase (rxn14054_c0), EC 1.1.1.1
   NAD + trans-3-Chloro-2-propene-1-ol <-> H+ + NADH + 3-Chloroallyl aldehyde  (cytosol)
   Genes: AP028031_1_2462

44. cis-3-Chloro-2-propene-1-ol:NAD+ oxidoreductase (rxn14089_c0), EC 1.1.1.1
   NAD + cis-3-Chloro-2-propene-1-ol <-> H+ + NADH + cis-3-Chloroallyl aldehyde  (cytosol)
   Genes: AP028031_1_2462

45. 3-Butyn-1-al:NAD+ oxidoreductase (rxn33160_c0), EC 1.2.1.3
   H2O + NAD + 3-Butyn-1-al <-> 2 H+ + NADH + 3-Butynoate  (cytosol)
   Genes: AP028031_1_1358

46. ALDEHYDE DEHYDROGENASE (rxn38862_c0), EC 1.2.1.3
   H2O + NAD + 2-Oxopropanal -> 2 H+ + Pyruvate + NADH  (cytosol)
   Genes: AP028031_1_1358

Genes: AP028031_1_1358, AP028031_1_2462, AP028031_1_1129, AP028031_1_1998